One subsystem of AGORA2 Staphylococcus epidermidis SK135, a genome-scale metabolic model of Staphylococcus epidermidis SK135, version 2.01: 10 reactions and 13 genes.

1. 1-pyrroline-5-carboxylate dehydrogenase, EC 1.5.1.12
   1-Pyrroline-5-carboxylate + 2 H2O + NAD+ => L-glutamate + H+ + NADH  (cytosol)
   Genes: HMPREF0797_RS08855

2. ATP:L-glutamate 1-phosphotransferase
   ATP + L-glutamate + H+ <=> ADP + L-Glutamyl 1-phosphate  (cytosol)
   Genes: WP_001829665.1 or HMPREF0797_RS06060

3. Glutamine Synthetase, EC 6.3.1.2
   ATP + L-glutamate + Ammonium => ADP + L-glutamine + H+ + phosphate  (cytosol)
   Genes: 596317.3.1804_18.peg

4. L-Glutamate:NADP+ oxidoreductase (transaminating), EC 1.4.1.13
   2 L-glutamate + NADP+ <=> 2-Oxoglutarate + L-glutamine + H+ + NADPH  (cytosol)
   Genes: HMPREF0797_RS10760 and HMPREF0797_RS10755

5. D-alanine transaminase, EC 2.6.1.21
   2-Oxoglutarate + D-alanine <=> D-Glutamate + Pyruvate  (cytosol)
   Genes: HMPREF0797_RS05035 or dat [WP_001830829.1]

6. D-Glutamate hydro-lyase (cyclizing)
   D-Glutamate <=> 5-Oxo-D-proline + H2O  (cytosol)
   Genes: HMPREF0797_RS11070

7. glutamate racemase, EC 5.1.1.3
   D-Glutamate <=> L-glutamate  (cytosol)
   Genes: 596317.3.1948.peg

8. Glutamate Decarboxylase, EC 4.1.1.15
   L-glutamate + H+ => 4-Aminobutanoate + CO2  (cytosol)
   Genes: HMPREF0797_RS07175

9. glutamate synthase (NADH2), EC 1.4.1.13
   2-Oxoglutarate + L-glutamine + H+ + NADH => 2 L-glutamate + NAD+  (cytosol)
   Genes: 596317.3.136_2.peg or 596317.3.137_1.peg

10. 1-pyrroline-5-carboxylate dehydrogenase, EC 1.5.1.12
   L-Glutamate 5-semialdehyde + H2O + NAD+ => L-glutamate + 2 H+ + NADH  (cytosol)
   Genes: HMPREF0797_RS08855

Genes: HMPREF0797_RS05035, dat, WP_001829665.1, HMPREF0797_RS06060, 596317.3.1804_18.peg, HMPREF0797_RS07175, HMPREF0797_RS11070, HMPREF0797_RS10760, HMPREF0797_RS10755, 596317.3.1948.peg, 596317.3.136_2.peg, 596317.3.137_1.peg, HMPREF0797_RS08855

Subsystem: Glutamate metabolism